Path2Models BMID000000140804: D-Alanine metabolism
Organism: Jonesia denitrificans (strain ATCC 14870 / DSM 20603 / CIP 55134)
2 reactions and 12 genes.
The model assigns no subsystems; reactions are grouped by the KEGG pathway of their KEGG reaction, so a group may be only a fragment of its pathway. Arrows are two-way because the pipeline did not curate directions.

1. D-alanine:D-alanine ligase (ADP-forming), EC 6.3.2.4
   H(+) + D-alanyl-D-alanine + ADP + phosphate <=> 2 D-alanine zwitterion + ATP  (intracellular)
   Genes: Jden_1680 or Jden_2550 or MetaCyc_GH77_1730_MONOMER or MetaCyc_GH77_2630_MONOMER
   KEGG R01150

2. alanine racemase, EC 5.1.1.1
   D-alanine zwitterion <=> L-alanine zwitterion  (intracellular)
   Genes: Jden_0627 or MetaCyc_GH77_103_MONOMER or MetaCyc_GH77_315_MONOMER or MetaCyc_GH77_385_MONOMER or MetaCyc_GH77_645_MONOMER or MetaCyc_GH77_1577_MONOMER or MetaCyc_GH77_1936_MONOMER or MetaCyc_GH77_2479_MONOMER
   KEGG R00401